Degradation of aromatic compounds - Parathermosynechococcus lividus
KEGG pathway slw01220
Organism: Parathermosynechococcus lividus (Prokaryotes > Bacteria > Cyanobacteriota > Parathermosynechococcus)
Projected from a reference pathway through KEGG orthologs, so not all of it need apply to this organism.
Class: Pathway map

Microorganisms are known to be capable of degrading diverse chemical substances including man-made chemicals in the environment that are mostly aromatic compounds. This diagram illustrates combination patterns of reaction modules for biodegradation of aromatic compounds, consisting of three main types of ring dihydroxylation modules, followed by meta- or ortho-cleavage modules, together with an optional preprocessing module for converting methyl group to carboxyl group on the aromatic ring.

Reactions:
Acetaldehyde => Acetyl-CoA. Acetaldehyde + CoA + NAD+ <=> Acetyl-CoA + NADH + H+ (R00228, EC 1.2.1.10). Catalysed by acetaldehyde dehydrogenase / alcohol dehydrogenase: BRW62_11895.
Phenol => 4-Hydroxybenzoate. 4-Hydroxybenzoate <=> Phenol + CO2 (R01238, EC 4.1.1.61). Catalysed by flavin prenyltransferase: BRW62_08215.
1-Hydroxymethylnaphthalene => 1-Naphthaldehyde. 1-Hydroxymethylnaphthalene + NAD+ <=> 1-Naphthaldehyde + NADH + H+ (R06917, EC 1.1.1.1). Catalysed by acetaldehyde dehydrogenase / alcohol dehydrogenase: BRW62_11895.
(2-Naphthyl)methanol => 2-Naphthaldehyde. (2-Naphthyl)methanol + NAD+ <=> 2-Naphthaldehyde + NADH + H+ (R06927, EC 1.1.1.1). Catalysed by acetaldehyde dehydrogenase / alcohol dehydrogenase: BRW62_11895.
